A KEGG organism pathway
Organism: Planktomarina temperata (Prokaryotes > Bacteria > Alphaproteobacteria > Planktomarina) (part 3 of 8)
The steps and any description are KEGG's general ones. This genome's genes are matched to them by orthology.

## Reaction sequence 33
(4) (S)-1-Pyrroline-5-carboxylate <=> L-Proline. L-Proline + NADP+ <=> (S)-1-Pyrroline-5-carboxylate + NADPH + H+ (R01251, EC 1.5.1.2). Catalysed by pyrroline-5-carboxylate reductase: proC (RCA23_c20580).

## Reaction sequence 34
(1) alpha-D-Glucose <=> alpha-D-Glucose 6-phosphate. ATP + alpha-D-Glucose <=> ADP + alpha-D-Glucose 6-phosphate (R01786, EC 2.7.1.2). Catalysed by glucokinase: glk (RCA23_c17620).
(2) alpha-D-Glucose 6-phosphate <=> D-Glucose 1-phosphate. D-Glucose 1-phosphate <=> alpha-D-Glucose 6-phosphate (R00959, EC 5.4.2.2). Catalysed by phosphoglucomutase: pgm (RCA23_c07320).
(3) D-Glucose 1-phosphate <=> UDP-glucose. UTP + D-Glucose 1-phosphate <=> Diphosphate + UDP-glucose (R00289, EC 2.7.7.9). Catalysed by UTP--glucose-1-phosphate uridylyltransferase: galU (RCA23_c30130).

## Reaction sequence 35
(1) Choline <=> Betaine aldehyde. Choline + Acceptor <=> Betaine aldehyde + Reduced acceptor (R01025, EC 1.1.99.1). Catalysed by choline dehydrogenase: betA1 (RCA23_c10120), betA3 (RCA23_c18730).
(2) Betaine aldehyde <=> Betaine. Betaine aldehyde + NAD+ + H2O <=> Betaine + NADH + 2 H+ (R02565, EC 1.2.1.8). Catalysed by betaine-aldehyde dehydrogenase: RCA23_c08200, betB (RCA23_c28240). Alternatively: Betaine aldehyde + NADP+ + H2O <=> Betaine + NADPH + 2 H+ (R02566, EC 1.2.1.8). Catalysed by betaine-aldehyde dehydrogenase: RCA23_c08200, betB.

## Reaction sequence 36
(1) Phosphatidate <=> CDP-diacylglycerol. CTP + Phosphatidate <=> Diphosphate + CDP-diacylglycerol (R01799, EC 2.7.7.41). Catalysed by phosphatidate cytidylyltransferase: RCA23_c15200.
(2) CDP-diacylglycerol <=> Phosphatidylserine. CDP-diacylglycerol + L-Serine <=> CMP + Phosphatidylserine (R01800, EC 2.7.8.8). Catalysed by CDP-diacylglycerol---serine O-phosphatidyltransferase: RCA23_c21740.
(3) Phosphatidylserine <=> Phosphatidylethanolamine. Phosphatidylserine <=> Phosphatidylethanolamine + CO2 (R02055, EC 4.1.1.65). Catalysed by phosphatidylserine decarboxylase: psd (RCA23_c21710).

## Reaction sequence 37
(1) Carbamoyl phosphate + L-Ornithine <=> L-Citrulline. Carbamoyl phosphate + L-Ornithine <=> Orthophosphate + L-Citrulline (R01398, EC 2.1.3.3). Catalysed by ornithine carbamoyltransferase: argF (RCA23_c01900).
(2) L-Citrulline + L-Aspartate <=> N-(L-Arginino)succinate. ATP + L-Citrulline + L-Aspartate <=> AMP + Diphosphate + N-(L-Arginino)succinate (R01954, EC 6.3.4.5). Catalysed by argininosuccinate synthase: argG (RCA23_c30640).
(3) N-(L-Arginino)succinate <=> L-Arginine + Fumarate. N-(L-Arginino)succinate <=> Fumarate + L-Arginine (R01086, EC 4.3.2.1). Catalysed by argininosuccinate lyase: argH (RCA23_c05900).

## Reaction sequence 38
(1) L-Serine <=> O-Acetyl-L-serine. L-Serine + Acetyl-CoA <=> O-Acetyl-L-serine + CoA (R00586, EC 2.3.1.30). Catalysed by serine O-acetyltransferase: cysE (RCA23_c18020).
(2) O-Acetyl-L-serine + Hydrogen sulfide <=> L-Cysteine. O-Acetyl-L-serine + Hydrogen sulfide <=> L-Cysteine + Acetate (R00897, EC 2.5.1.47). Catalysed by cysteine synthase: cysK1 (RCA23_c10860), cysK2 (RCA23_c22530).

## Reaction sequence 39
(1) L-Glutamate <=> gamma-L-Glutamyl-L-cysteine. ATP + L-Glutamate + L-Cysteine <=> ADP + Orthophosphate + gamma-L-Glutamyl-L-cysteine (R00894, EC 6.3.2.2). Catalysed by glutamate---cysteine ligase: RCA23_c05600.
(2) gamma-L-Glutamyl-L-cysteine <=> Glutathione. ATP + gamma-L-Glutamyl-L-cysteine + Glycine <=> ADP + Orthophosphate + Glutathione (R00497, EC 6.3.2.3). Catalysed by glutathione synthase: gshB (RCA23_c21540).

## Reaction sequence 40
(1) (S)-Malate <=> Pyruvate + CO2. (S)-Malate + NADP+ <=> Pyruvate + CO2 + NADPH + H+ (R00216, EC 1.1.1.40). Catalysed by malate dehydrogenase (oxaloacetate-decarboxylating)(NADP+): maeB (RCA23_c30600).
(2) Pyruvate <=> Phosphoenolpyruvate. ATP + Pyruvate + Orthophosphate <=> AMP + Phosphoenolpyruvate + Diphosphate (R00206, EC 2.7.9.1). Catalysed by pyruvate, orthophosphate dikinase: ppdK (RCA23_c02380).

## Reaction sequence 41
(1) L-Proline <=> (S)-1-Pyrroline-5-carboxylate. L-Proline + Quinone <=> (S)-1-Pyrroline-5-carboxylate + Hydroquinone (R01253, EC 1.5.5.2). Catalysed by RHH-type transcriptional regulator, proline utilization regulon repressor / proline dehydrogenase / delta 1-pyrroline-5-carboxylate dehydrogenase: putA (RCA23_c24420).
(2) (S)-1-Pyrroline-5-carboxylate <=> L-Glutamate 5-semialdehyde. L-Glutamate 5-semialdehyde <=> (S)-1-Pyrroline-5-carboxylate + H2O (R03314). Non-enzymatic.
(3) L-Glutamate 5-semialdehyde <=> L-Glutamate. L-Glutamate 5-semialdehyde + NADP+ + H2O <=> L-Glutamate + NADPH + H+ (R13148, EC 1.2.1.88). Catalysed by RHH-type transcriptional regulator, proline utilization regulon repressor / proline dehydrogenase / delta 1-pyrroline-5-carboxylate dehydrogenase: putA.

## Reaction sequence 42
(1) UDP-glucose <=> UDP-glucuronate. UDP-glucose + H2O + 2 NAD+ <=> UDP-glucuronate + 2 NADH + 2 H+ (R00286, EC 1.1.1.22). Catalysed by UDPglucose 6-dehydrogenase: ugd (RCA23_c08940).
(2) UDP-glucuronate <=> UDP-D-galacturonate (R01385, EC 5.1.3.6). Catalysed by UDP-glucuronate 4-epimerase: lspL1 (RCA23_c07160), lspL2 (RCA23_c30990).

## Reaction sequence 43 (genes listed for only part of it)
(1) Palmitoyl-CoA <=> trans-Hexadec-2-enoyl-CoA. Palmitoyl-CoA + FAD <=> trans-Hexadec-2-enoyl-CoA + FADH2 (R01279, EC 1.3.8.7). Catalysed by acyl-CoA dehydrogenase: RCA23_c04490, RCA23_c25570, RCA23_c25650.
(2) trans-Hexadec-2-enoyl-CoA <=> (S)-3-Hydroxyhexadecanoyl-CoA. (S)-3-Hydroxyhexadecanoyl-CoA <=> trans-Hexadec-2-enoyl-CoA + H2O (R04738, EC 4.2.1.17). Catalysed by 3-hydroxyacyl-CoA dehydrogenase / enoyl-CoA hydratase / 3-hydroxybutyryl-CoA epimerase: fadJ1 (RCA23_c02200).
(3) (S)-3-Hydroxyhexadecanoyl-CoA <=> 3-Oxopalmitoyl-CoA. (S)-3-Hydroxyhexadecanoyl-CoA + NAD+ <=> 3-Oxopalmitoyl-CoA + NADH + H+ (R04737, EC 1.1.1.35). Catalysed by 3-hydroxyacyl-CoA dehydrogenase / enoyl-CoA hydratase / 3-hydroxybutyryl-CoA epimerase: fadJ1; 3-hydroxyacyl-CoA dehydrogenase: fadN1 (RCA23_c01580), RCA23_c19030, fadJ2 (RCA23_c25610).
(4) 3-Oxopalmitoyl-CoA <=> Tetradecanoyl-CoA + Acetyl-CoA. Reaction R03991. No gene is listed for this step.
(5) Tetradecanoyl-CoA <=> trans-Tetradec-2-enoyl-CoA. Tetradecanoyl-CoA + FAD <=> trans-Tetradec-2-enoyl-CoA + FADH2 (R03990, EC 1.3.8.7). Catalysed by acyl-CoA dehydrogenase: RCA23_c04490, RCA23_c25570, RCA23_c25650.
(6) trans-Tetradec-2-enoyl-CoA <=> (S)-3-Hydroxytetradecanoyl-CoA. (S)-3-Hydroxytetradecanoyl-CoA <=> trans-Tetradec-2-enoyl-CoA + H2O (R04740, EC 4.2.1.17). Catalysed by 3-hydroxyacyl-CoA dehydrogenase / enoyl-CoA hydratase / 3-hydroxybutyryl-CoA epimerase: fadJ1.
(7) (S)-3-Hydroxytetradecanoyl-CoA <=> 3-Oxotetradecanoyl-CoA. (S)-3-Hydroxytetradecanoyl-CoA + NAD+ <=> 3-Oxotetradecanoyl-CoA + NADH (R04739, EC 1.1.1.35). Catalysed by 3-hydroxyacyl-CoA dehydrogenase / enoyl-CoA hydratase / 3-hydroxybutyryl-CoA epimerase: fadJ1; 3-hydroxyacyl-CoA dehydrogenase: fadN1, RCA23_c19030, fadJ2.
(8) 3-Oxotetradecanoyl-CoA <=> Lauroyl-CoA + Acetyl-CoA. Reaction R03858. No gene is listed for this step.
(9) Lauroyl-CoA <=> 2-trans-Dodecenoyl-CoA. Lauroyl-CoA + FAD <=> 2-trans-Dodecenoyl-CoA + FADH2 (R03857, EC 1.3.8.7). Catalysed by acyl-CoA dehydrogenase: RCA23_c04490, RCA23_c25570, RCA23_c25650.
(10) 2-trans-Dodecenoyl-CoA <=> (S)-3-Hydroxydodecanoyl-CoA. (S)-3-Hydroxydodecanoyl-CoA <=> 2-trans-Dodecenoyl-CoA + H2O (R04170, EC 4.2.1.17). Catalysed by 3-hydroxyacyl-CoA dehydrogenase / enoyl-CoA hydratase / 3-hydroxybutyryl-CoA epimerase: fadJ1.
(11) (S)-3-Hydroxydodecanoyl-CoA <=> 3-Oxododecanoyl-CoA. (S)-3-Hydroxydodecanoyl-CoA + NAD+ <=> 3-Oxododecanoyl-CoA + NADH + H+ (R04741, EC 1.1.1.35). Catalysed by 3-hydroxyacyl-CoA dehydrogenase / enoyl-CoA hydratase / 3-hydroxybutyryl-CoA epimerase: fadJ1; 3-hydroxyacyl-CoA dehydrogenase: fadN1, RCA23_c19030, fadJ2.
(12) 3-Oxododecanoyl-CoA <=> Decanoyl-CoA + Acetyl-CoA. Reaction R04742. No gene is listed for this step.
(13) Decanoyl-CoA <=> trans-Dec-2-enoyl-CoA. Decanoyl-CoA + FAD <=> trans-Dec-2-enoyl-CoA + FADH2 (R04754, EC 1.3.8.7). Catalysed by acyl-CoA dehydrogenase: RCA23_c04490, RCA23_c25570, RCA23_c25650.
(14) trans-Dec-2-enoyl-CoA <=> (S)-Hydroxydecanoyl-CoA. (S)-Hydroxydecanoyl-CoA <=> trans-Dec-2-enoyl-CoA + H2O (R04744, EC 4.2.1.17). Catalysed by 3-hydroxyacyl-CoA dehydrogenase / enoyl-CoA hydratase / 3-hydroxybutyryl-CoA epimerase: fadJ1.
(15) (S)-Hydroxydecanoyl-CoA <=> 3-Oxodecanoyl-CoA. (S)-Hydroxydecanoyl-CoA + NAD+ <=> 3-Oxodecanoyl-CoA + NADH + H+ (R04743, EC 1.1.1.35). Catalysed by 3-hydroxyacyl-CoA dehydrogenase: fadN1, RCA23_c19030, fadJ2.
(16) 3-Oxodecanoyl-CoA <=> Octanoyl-CoA + Acetyl-CoA. Reaction R03778. No gene is listed for this step.
(17) Octanoyl-CoA <=> trans-Oct-2-enoyl-CoA. Octanoyl-CoA + FAD <=> trans-Oct-2-enoyl-CoA + FADH2 (R03777, EC 1.3.8.7). Catalysed by acyl-CoA dehydrogenase: RCA23_c04490, RCA23_c25570, RCA23_c25650.
(18) trans-Oct-2-enoyl-CoA <=> (S)-3-Hydroxyoctanoyl-CoA. (S)-3-Hydroxyoctanoyl-CoA <=> trans-Oct-2-enoyl-CoA + H2O (R04746, EC 4.2.1.17). Catalysed by 3-hydroxyacyl-CoA dehydrogenase / enoyl-CoA hydratase / 3-hydroxybutyryl-CoA epimerase: fadJ1.
(19) (S)-3-Hydroxyoctanoyl-CoA <=> 3-Oxooctanoyl-CoA. (S)-3-Hydroxyoctanoyl-CoA + NAD+ <=> 3-Oxooctanoyl-CoA + NADH + H+ (R04745, EC 1.1.1.35). Catalysed by 3-hydroxyacyl-CoA dehydrogenase / enoyl-CoA hydratase / 3-hydroxybutyryl-CoA epimerase: fadJ1; 3-hydroxyacyl-CoA dehydrogenase: fadN1, RCA23_c19030, fadJ2.
(20) 3-Oxooctanoyl-CoA <=> Hexanoyl-CoA + Acetyl-CoA. Reaction R04747. No gene is listed for this step.
(21) Hexanoyl-CoA <=> trans-Hex-2-enoyl-CoA. Hexanoyl-CoA + FAD <=> trans-Hex-2-enoyl-CoA + FADH2 (R04751, EC 1.3.8.7). Catalysed by acyl-CoA dehydrogenase: RCA23_c04490, RCA23_c25570, RCA23_c25650.
(22) trans-Hex-2-enoyl-CoA <=> (S)-Hydroxyhexanoyl-CoA. (S)-Hydroxyhexanoyl-CoA <=> trans-Hex-2-enoyl-CoA + H2O (R04749, EC 4.2.1.17). Catalysed by 3-hydroxyacyl-CoA dehydrogenase / enoyl-CoA hydratase / 3-hydroxybutyryl-CoA epimerase: fadJ1.
(23) (S)-Hydroxyhexanoyl-CoA <=> 3-Oxohexanoyl-CoA. (S)-Hydroxyhexanoyl-CoA + NAD+ <=> 3-Oxohexanoyl-CoA + NADH + H+ (R04748, EC 1.1.1.35). Catalysed by 3-hydroxyacyl-CoA dehydrogenase / enoyl-CoA hydratase / 3-hydroxybutyryl-CoA epimerase: fadJ1; 3-hydroxyacyl-CoA dehydrogenase: fadN1, RCA23_c19030, fadJ2.
(24) 3-Oxohexanoyl-CoA <=> Butanoyl-CoA + Acetyl-CoA. Acetyl-CoA + Butanoyl-CoA <=> CoA + 3-Oxohexanoyl-CoA (R01177, EC 2.3.1.9). Catalysed by acetyl-CoA C-acetyltransferase: phaA1, thlA, RCA23_c02220, phaA2.
(25) Butanoyl-CoA <=> Crotonoyl-CoA. Butanoyl-CoA + FAD <=> FADH2 + Crotonoyl-CoA (R01175, EC 1.3.8.7). Catalysed by acyl-CoA dehydrogenase: RCA23_c04490, RCA23_c25570, RCA23_c25650.
(26) Crotonoyl-CoA <=> (S)-3-Hydroxybutanoyl-CoA. (S)-3-Hydroxybutanoyl-CoA <=> Crotonoyl-CoA + H2O (R03026, EC 4.2.1.150, 4.2.1.17). Catalysed by short-chain-enoyl-CoA hydratase: RCA23_c29130, RCA23_c31050; 3-hydroxyacyl-CoA dehydrogenase / enoyl-CoA hydratase / 3-hydroxybutyryl-CoA epimerase: fadJ1.
(27) (S)-3-Hydroxybutanoyl-CoA <=> Acetoacetyl-CoA. (S)-3-Hydroxybutanoyl-CoA + NAD+ <=> Acetoacetyl-CoA + NADH + H+ (R01975, EC 1.1.1.35). Catalysed by 3-hydroxyacyl-CoA dehydrogenase / enoyl-CoA hydratase / 3-hydroxybutyryl-CoA epimerase: fadJ1; 3-hydroxyacyl-CoA dehydrogenase: fadN1, RCA23_c19030, fadJ2.
(28) Acetoacetyl-CoA <=> Acetyl-CoA. Reaction R00238 (phaA1, thlA, RCA23_c02220, phaA2), as in step 1 of reaction sequence 2.

## Reaction sequence 44
(1) Uroporphyrinogen III <=> Precorrin 2. 2 S-Adenosyl-L-methionine + Uroporphyrinogen III <=> 2 S-Adenosyl-L-homocysteine + Precorrin 2 (R03194, EC 2.1.1.107). Catalysed by uroporphyrin-III C-methyltransferase / precorrin-2 dehydrogenase / sirohydrochlorin ferrochelatase: cysG (RCA23_c14410); uroporphyrin-III C-methyltransferase: cobA (RCA23_c16620).
(2) Precorrin 2 <=> Sirohydrochlorin. Precorrin 2 + NAD+ <=> Sirohydrochlorin + NADH + H+ (R03947, EC 1.3.1.76). Catalysed by uroporphyrin-III C-methyltransferase / precorrin-2 dehydrogenase / sirohydrochlorin ferrochelatase: cysG.
(3) Sirohydrochlorin <=> Cobalt-sirohydrochlorin. Sirohydrochlorin + Cobalt ion <=> Cobalt-sirohydrochlorin + 2 H+ (R05807, EC 4.99.1.3). Catalysed by sirohydrochlorin cobaltochelatase: cbiX (RCA23_c25940).
(4) Cobalt-sirohydrochlorin <=> Cobalt-factor III. Cobalt-sirohydrochlorin + S-Adenosyl-L-methionine <=> Cobalt-factor III + S-Adenosyl-L-homocysteine (R05808, EC 2.1.1.151). Catalysed by precorrin-2/cobalt-factor-2 C20-methyltransferase: cobI (RCA23_c25910).
(5) Cobalt-factor III <=> Cobalt-precorrin 4. S-Adenosyl-L-methionine + Cobalt-factor III + Reduced acceptor <=> S-Adenosyl-L-homocysteine + Cobalt-precorrin 4 + Acceptor (R11580, EC 2.1.1.272). Catalysed by cobalt-precorrin 5A hydrolase / cobalt-factor III methyltransferase / precorrin-3B C17-methyltransferase: cobJ (RCA23_c25900).
(6) Cobalt-precorrin 4 <=> Cobalt-precorrin 5A. Cobalt-precorrin 4 + S-Adenosyl-L-methionine <=> Cobalt-precorrin 5A + S-Adenosyl-L-homocysteine (R05810, EC 2.1.1.271). Catalysed by precorrin-4/cobalt-precorrin-4 C11-methyltransferase: cobM (RCA23_c25890).
(7) Cobalt-precorrin 5A <=> Cobalt-precorrin 5B. Cobalt-precorrin 5A + H2O <=> Cobalt-precorrin 5B + Acetaldehyde (R07772, EC 3.7.1.12). Catalysed by cobalt-precorrin 5A hydrolase / cobalt-factor III methyltransferase / precorrin-3B C17-methyltransferase: cobJ.
(8) Cobalt-precorrin 5B <=> Cobalt-precorrin 6. Cobalt-precorrin 5B + S-Adenosyl-L-methionine <=> Cobalt-precorrin 6 + S-Adenosyl-L-homocysteine (R07773, EC 2.1.1.195). Catalysed by cobalt-precorrin-5B (C1)-methyltransferase: cbiD (RCA23_c16610).
(9) Cobalt-precorrin 6 <=> Cobalt-dihydro-precorrin 6. Cobalt-precorrin 6 + NADH + H+ <=> Cobalt-dihydro-precorrin 6 + NAD+ (R05812, EC 1.3.1.106). Catalysed by precorrin-6A/cobalt-precorrin-6A reductase: cobK (RCA23_c16600).
(10) Cobalt-dihydro-precorrin 6 <=> Cobalt-precorrin 7. Cobalt-dihydro-precorrin 6 + S-Adenosyl-L-methionine <=> Cobalt-precorrin 7 + S-Adenosyl-L-homocysteine + CO2 (R07774, EC 2.1.1.196). Catalysed by precorrin-6B C5,15-methyltransferase / cobalt-precorrin-6B C5,C15-methyltransferase: cobL (RCA23_c25920).
(11) Cobalt-precorrin 7 <=> Cobalt-precorrin 8. Cobalt-precorrin 7 + S-Adenosyl-L-methionine <=> Cobalt-precorrin 8 + S-Adenosyl-L-homocysteine (R07775, EC 2.1.1.289). Catalysed by precorrin-6B C5,15-methyltransferase / cobalt-precorrin-6B C5,C15-methyltransferase: cobL.
(12) Cobalt-precorrin 8 <=> Cobyrinate (R05814, EC 5.4.99.60). Catalysed by precorrin-8X/cobalt-precorrin-8 methylmutase: cobH (RCA23_c25930).
(13) Cobyrinate <=> Cob(II)yrinate a,c diamide. Cobyrinate + 2 L-Glutamine + 2 ATP + 2 H2O <=> Cob(II)yrinate a,c diamide + 2 L-Glutamate + 2 ADP + 2 Orthophosphate (R05815, EC 6.3.5.11). Catalysed by cobyrinic acid a,c-diamide synthase: cobB (RCA23_c16630).

## Reaction sequence 45 (genes listed for only part of it)
(1) CO2 + D-Ribulose 1,5-bisphosphate <=> 3-Phospho-D-glycerate. Reaction R00024. No gene is listed for this step.
(2) 3-Phospho-D-glycerate <=> 3-Phospho-D-glyceroyl phosphate. Reaction R01512 (pgk), as in step 4 of reaction sequence 10.
(3) 3-Phospho-D-glyceroyl phosphate <=> D-Glyceraldehyde 3-phosphate. Reaction R01061 (gap1, gap2, gap3), as in step 5 of reaction sequence 10.
(4) D-Glyceraldehyde 3-phosphate <=> Glycerone phosphate. Reaction R01015 (tpiA), as in step 6 of reaction sequence 10.
(5) D-Glyceraldehyde 3-phosphate + Glycerone phosphate <=> D-Fructose 1,6-bisphosphate. Reaction R01068 (fda, fba), as in step 7 of reaction sequence 10.
(6) D-Fructose 1,6-bisphosphate <=> D-Fructose 6-phosphate. Reaction R00762 (glpX), as in step 8 of reaction sequence 10.
(7) D-Fructose 6-phosphate + D-Glyceraldehyde 3-phosphate <=> D-Erythrose 4-phosphate + D-Xylulose 5-phosphate. Reaction R01067 (RCA23_c02680, RCA23_c02700, RCA23_c02710, tktA), as in step 8 of reaction sequence 3.
(8) D-Erythrose 4-phosphate + Glycerone phosphate <=> Sedoheptulose 1,7-bisphosphate. Sedoheptulose 1,7-bisphosphate <=> Glycerone phosphate + D-Erythrose 4-phosphate (R01829, EC 4.1.2.13). Catalysed by fructose-bisphosphate aldolase, class I: fda; fructose-bisphosphate aldolase, class II: fba.
(9) From the product of step 7: D-Erythrose 4-phosphate + D-Fructose 6-phosphate <=> Sedoheptulose 7-phosphate + D-Glyceraldehyde 3-phosphate. Reaction R08575 (RCA23_c09150), as in step 7 of reaction sequence 3.
(10) From the product of step 8: Sedoheptulose 1,7-bisphosphate <=> Sedoheptulose 7-phosphate. Sedoheptulose 1,7-bisphosphate + H2O <=> Sedoheptulose 7-phosphate + Orthophosphate (R01845, EC 3.1.3.11, 3.1.3.37). Catalysed by fructose-1,6-bisphosphatase II / sedoheptulose-1,7-bisphosphatase: glpX.
(11) Sedoheptulose 7-phosphate + D-Glyceraldehyde 3-phosphate <=> D-Ribose 5-phosphate + D-Xylulose 5-phosphate. Reaction R01641 (RCA23_c02680, RCA23_c02700, RCA23_c02710, tktA), as in step 6 of reaction sequence 3.
(12) D-Ribose 5-phosphate <=> D-Ribulose 5-phosphate. Reaction R01056 (rpiA), as in step 5 of reaction sequence 3.
(13) From the product of step 11: D-Xylulose 5-phosphate <=> D-Ribulose 5-phosphate. Reaction R01529 (cfxE), as in step 4 of reaction sequence 3.
(14) D-Ribulose 5-phosphate <=> D-Ribulose 1,5-bisphosphate. Reaction R01523. No gene is listed for this step.

## Reaction sequence 46 (genes listed for only part of it)
(1) GTP <=> Formamidopyrimidine nucleoside triphosphate. GTP + H2O <=> Formamidopyrimidine nucleoside triphosphate (R00428, EC 3.5.4.16). Catalysed by GTP cyclohydrolase IB: folE (RCA23_c27480).
(2) Formamidopyrimidine nucleoside triphosphate <=> 2,5-Diaminopyrimidine nucleoside triphosphate. Formamidopyrimidine nucleoside triphosphate + H2O <=> 2,5-Diaminopyrimidine nucleoside triphosphate + Formate (R05046, EC 3.5.4.16). Catalysed by GTP cyclohydrolase IB: folE.
(3) 2,5-Diaminopyrimidine nucleoside triphosphate <=> 2,5-Diamino-6-(5'-triphosphoryl-3',4'-trihydroxy-2'-oxopentyl)-amino-4-oxopyrimidine (R05048, EC 3.5.4.16). Catalysed by GTP cyclohydrolase IB: folE.
(4) 2,5-Diamino-6-(5'-triphosphoryl-3',4'-trihydroxy-2'-oxopentyl)-amino-4-oxopyrimidine <=> 7,8-Dihydroneopterin 3'-triphosphate. 7,8-Dihydroneopterin 3'-triphosphate + H2O <=> 2,5-Diamino-6-(5'-triphosphoryl-3',4'-trihydroxy-2'-oxopentyl)-amino-4-oxopyrimidine (R04639, EC 3.5.4.16). Catalysed by GTP cyclohydrolase IB: folE.
(5) 7,8-Dihydroneopterin 3'-triphosphate <=> Dihydroneopterin phosphate. Reaction R04638. No gene is listed for this step.
(6) Dihydroneopterin phosphate <=> 7,8-Dihydroneopterin. Reaction R04621. No gene is listed for this step.
(7) 7,8-Dihydroneopterin <=> 6-(Hydroxymethyl)-7,8-dihydropterin. 7,8-Dihydroneopterin <=> Glycolaldehyde + 6-(Hydroxymethyl)-7,8-dihydropterin (R03504, EC 4.1.2.25). Catalysed by 7,8-dihydroneopterin aldolase/epimerase/oxygenase: RCA23_c02400.
(8) 6-(Hydroxymethyl)-7,8-dihydropterin <=> 6-Hydroxymethyl-7,8-dihydropterin diphosphate. ATP + 6-(Hydroxymethyl)-7,8-dihydropterin <=> AMP + 6-Hydroxymethyl-7,8-dihydropterin diphosphate (R03503, EC 2.7.6.3). Catalysed by 2-amino-4-hydroxy-6-hydroxymethyldihydropteridine diphosphokinase: RCA23_c25780.
(9) From the product of step 7: 6-(Hydroxymethyl)-7,8-dihydropterin <=> Dihydropteroate. 6-(Hydroxymethyl)-7,8-dihydropterin + 4-Aminobenzoate <=> Dihydropteroate + H2O (R03066, EC 2.5.1.15). Catalysed by dihydropteroate synthase: folP (RCA23_c02410).
(10) From the product of step 8: 6-Hydroxymethyl-7,8-dihydropterin diphosphate <=> Dihydropteroate. 6-Hydroxymethyl-7,8-dihydropterin diphosphate + 4-Aminobenzoate <=> Diphosphate + Dihydropteroate (R03067, EC 2.5.1.15). Catalysed by dihydropteroate synthase: folP.
(11) Dihydropteroate <=> Dihydrofolate. ATP + Dihydropteroate + L-Glutamate <=> ADP + Orthophosphate + Dihydrofolate (R02237, EC 6.3.2.12, 6.3.2.17). Catalysed by dihydrofolate synthase / folylpolyglutamate synthase: folC (RCA23_c03280).
(12) Dihydrofolate <=> Tetrahydrofolate. Reaction R00936 or R00939. No gene is listed for this step.

## Reaction sequence 47 (genes listed for only part of it)
(1) 5-Phospho-alpha-D-ribose 1-diphosphate <=> 1-(5-Phospho-D-ribosyl)-ATP. 1-(5-Phospho-D-ribosyl)-ATP + Diphosphate <=> ATP + 5-Phospho-alpha-D-ribose 1-diphosphate (R01071, EC 2.4.2.17). Catalysed by ATP phosphoribosyltransferase: hisG (RCA23_c21100); ATP phosphoribosyltransferase regulatory subunit: hisZ (RCA23_c21110).
(2) 1-(5-Phospho-D-ribosyl)-ATP <=> Phosphoribosyl-AMP. 1-(5-Phospho-D-ribosyl)-ATP + H2O <=> Phosphoribosyl-AMP + Diphosphate (R04035, EC 3.6.1.31). Catalysed by phosphoribosyl-ATP pyrophosphohydrolase: hisE (RCA23_c10150).
(3) Phosphoribosyl-AMP <=> 5-(5-Phospho-D-ribosylaminoformimino)-1-(5-phosphoribosyl)-imidazole-4-carboxamide. Phosphoribosyl-AMP + H2O <=> 5-(5-Phospho-D-ribosylaminoformimino)-1-(5-phosphoribosyl)-imidazole-4-carboxamide (R04037, EC 3.5.4.19). Catalysed by phosphoribosyl-AMP cyclohydrolase: hisI (RCA23_c15360).
(4) 5-(5-Phospho-D-ribosylaminoformimino)-1-(5-phosphoribosyl)-imidazole-4-carboxamide <=> N-(5'-Phospho-D-1'-ribulosylformimino)-5-amino-1-(5''-phospho-D-ribosyl)-4-imidazolecarboxamide (R04640, EC 5.3.1.16). Catalysed by phosphoribosylformimino-5-aminoimidazole carboxamide ribotide isomerase: hisA (RCA23_c10170).
(5) N-(5'-Phospho-D-1'-ribulosylformimino)-5-amino-1-(5''-phospho-D-ribosyl)-4-imidazolecarboxamide <=> D-erythro-1-(Imidazol-4-yl)glycerol 3-phosphate. N-(5'-Phospho-D-1'-ribulosylformimino)-5-amino-1-(5''-phospho-D-ribosyl)-4-imidazolecarboxamide + L-Glutamine <=> D-erythro-1-(Imidazol-4-yl)glycerol 3-phosphate + 1-(5'-Phosphoribosyl)-5-amino-4-imidazolecarboxamide + L-Glutamate (R04558, EC 4.3.2.10). Catalysed by imidazole glycerol-phosphate synthase subunit HisF: hisF (RCA23_c10160); imidazole glycerol-phosphate synthase subunit HisH: hisH (RCA23_c10180).
(6) D-erythro-1-(Imidazol-4-yl)glycerol 3-phosphate <=> 3-(Imidazol-4-yl)-2-oxopropyl phosphate. D-erythro-1-(Imidazol-4-yl)glycerol 3-phosphate <=> 3-(Imidazol-4-yl)-2-oxopropyl phosphate + H2O (R03457, EC 4.2.1.19). Catalysed by imidazoleglycerol-phosphate dehydratase: hisB (RCA23_c10190).
(7) 3-(Imidazol-4-yl)-2-oxopropyl phosphate <=> L-Histidinol phosphate. L-Histidinol phosphate + 2-Oxoglutarate <=> 3-(Imidazol-4-yl)-2-oxopropyl phosphate + L-Glutamate (R03243, EC 2.6.1.9). Catalysed by histidinol-phosphate aminotransferase: hisC1 (RCA23_c09770), hisC2 (RCA23_c21040).
(8) L-Histidinol phosphate <=> L-Histidinol. Reaction R03013. No gene is listed for this step.
(9) L-Histidinol <=> L-Histidinal. L-Histidinol + NAD+ <=> L-Histidinal + NADH + H+ (R03012, EC 1.1.1.23). Catalysed by histidinol dehydrogenase: hisD1 (RCA23_c03170).
(10) L-Histidinal <=> L-Histidine. L-Histidinal + H2O + NAD+ <=> L-Histidine + NADH + H+ (R01163, EC 1.1.1.23). Catalysed by histidinol dehydrogenase: hisD1.

## Reaction sequence 48 (genes listed for only part of it)
(1) Cob(II)yrinate a,c diamide <=> Adenosyl cobyrinate a,c diamide. 2 ATP + 2 Cob(II)yrinate a,c diamide + [Reduced NADPH---hemoprotein reductase] <=> 2 Triphosphate + 2 Adenosyl cobyrinate a,c diamide + [Oxidized NADPH---hemoprotein reductase] (R12184, EC 2.5.1.17). Catalysed by cob(I)alamin adenosyltransferase: cobO2 (RCA23_c05320); cob(I)alamin adenosyltransferase: cobO1 (RCA23_c03660).
(2) Adenosyl cobyrinate a,c diamide <=> Adenosyl cobyrinate hexaamide. Adenosyl cobyrinate a,c diamide + 4 L-Glutamine + 4 ATP + 4 H2O <=> Adenosyl cobyrinate hexaamide + 4 L-Glutamate + 4 Orthophosphate + 4 ADP (R05225, EC 6.3.5.10). Catalysed by adenosylcobyric acid synthase: cobQ (RCA23_c09700).
(3) Adenosyl cobyrinate hexaamide <=> Adenosyl cobinamide. ATP + Adenosyl cobyrinate hexaamide + (R)-1-Aminopropan-2-ol <=> ADP + Orthophosphate + Adenosyl cobinamide (R07302, EC 6.3.1.10). Catalysed by cobalamin biosynthesis protein CobC: cobC (RCA23_c25980); adenosylcobinamide-phosphate synthase: cobD (RCA23_c25990).
(4) Adenosyl cobinamide <=> Adenosyl cobinamide phosphate. Adenosyl cobinamide + ATP <=> Adenosyl cobinamide phosphate + ADP (R05221, EC 2.7.1.156). Catalysed by adenosylcobinamide kinase / adenosylcobinamide-phosphate guanylyltransferase: cobP (RCA23_c21320). Alternatively: Adenosyl cobinamide + GTP <=> Adenosyl cobinamide phosphate + GDP (R06558, EC 2.7.1.156). Catalysed by adenosylcobinamide kinase / adenosylcobinamide-phosphate guanylyltransferase: cobP.
* Alternative to steps 3-4: Adenosyl cobyrinate hexaamide <=> Adenosyl cobinamide phosphate. Adenosyl cobyrinate hexaamide + D-1-Aminopropan-2-ol O-phosphate + ATP <=> Adenosyl cobinamide phosphate + ADP + Orthophosphate (R06529, EC 6.3.1.10). Catalysed by cobalamin biosynthesis protein CobC: cobC; adenosylcobinamide-phosphate synthase: cobD.
(5) Adenosyl cobinamide phosphate <=> Adenosine-GDP-cobinamide. Adenosyl cobinamide phosphate + GTP <=> Adenosine-GDP-cobinamide + Diphosphate (R05222, EC 2.7.7.62). Catalysed by adenosylcobinamide kinase / adenosylcobinamide-phosphate guanylyltransferase: cobP.
(6) New starting compound: Dimethylbenzimidazole <=> N1-(5-Phospho-alpha-D-ribosyl)-5,6-dimethylbenzimidazole. Nicotinate D-ribonucleotide + Dimethylbenzimidazole <=> Nicotinate + N1-(5-Phospho-alpha-D-ribosyl)-5,6-dimethylbenzimidazole + H+ (R04148, EC 2.4.2.21). Catalysed by nicotinate-nucleotide--dimethylbenzimidazole phosphoribosyltransferase: cobT1 (RCA23_c10080).
(7) N1-(5-Phospho-alpha-D-ribosyl)-5,6-dimethylbenzimidazole <=> alpha-Ribazole. Reaction R04594. No gene is listed for this step.
(8) Adenosine-GDP-cobinamide + alpha-Ribazole <=> Cobamide coenzyme. Cobamide coenzyme + GMP <=> Adenosine-GDP-cobinamide + alpha-Ribazole (R05223, EC 2.7.8.26). Catalysed by adenosylcobinamide-GDP ribazoletransferase: cobS1 (RCA23_c10070).

## Reaction sequence 49 (genes listed for only part of it)
(1) Uroporphyrinogen III <=> Precorrin 2. Reaction R03194 (cysG, cobA), as in step 1 of reaction sequence 44.
(2) Precorrin 2 <=> Precorrin 3A. S-Adenosyl-L-methionine + Precorrin 2 <=> S-Adenosyl-L-homocysteine + Precorrin 3A + H+ (R03948, EC 2.1.1.130). Catalysed by precorrin-2/cobalt-factor-2 C20-methyltransferase: cobI.
(3) Precorrin 3A <=> Precorrin 3B. Reaction R05217. No gene is listed for this step.
(4) Precorrin 3B <=> Precorrin 4. S-Adenosyl-L-methionine + Precorrin 3B <=> S-Adenosyl-L-homocysteine + Precorrin 4 (R05180, EC 2.1.1.131). Catalysed by cobalt-precorrin 5A hydrolase / cobalt-factor III methyltransferase / precorrin-3B C17-methyltransferase: cobJ.
(5) Precorrin 4 <=> Precorrin 5. S-Adenosyl-L-methionine + Precorrin 4 <=> S-Adenosyl-L-homocysteine + Precorrin 5 (R05181, EC 2.1.1.133). Catalysed by precorrin-4/cobalt-precorrin-4 C11-methyltransferase: cobM.
(6) Precorrin 5 <=> Precorrin 6X. Reaction R05219. No gene is listed for this step.
(7) Precorrin 6X <=> Precorrin 6Y. Precorrin 6Y + NADP+ <=> Precorrin 6X + NADPH + H+ (R05150, EC 1.3.1.54). Catalysed by precorrin-6A/cobalt-precorrin-6A reductase: cobK.
(8) Precorrin 6Y <=> Precorrin 8X. 2 S-Adenosyl-L-methionine + Precorrin 6Y <=> 2 S-Adenosyl-L-homocysteine + Precorrin 8X + CO2 (R05149, EC 2.1.1.132). Catalysed by precorrin-6B C5,15-methyltransferase / cobalt-precorrin-6B C5,C15-methyltransferase: cobL.
(9) Precorrin 8X <=> Hydrogenobyrinate (R05177, EC 5.4.99.61). Catalysed by precorrin-8X/cobalt-precorrin-8 methylmutase: cobH.
(10) Hydrogenobyrinate <=> Hydrogenobyrinate a,c diamide. Hydrogenobyrinate + 2 L-Glutamine + 2 ATP + 2 H2O <=> Hydrogenobyrinate a,c diamide + 2 Orthophosphate + 2 L-Glutamate + 2 ADP (R05224, EC 6.3.5.9). Catalysed by cobyrinic acid a,c-diamide synthase: cobB.
(11) Hydrogenobyrinate a,c diamide <=> Cob(II)yrinate a,c diamide. Hydrogenobyrinate a,c diamide + Cobalt ion + ATP + H2O <=> Cob(II)yrinate a,c diamide + Orthophosphate + ADP + H+ (R05227, EC 6.6.1.2). Catalysed by cobaltochelatase CobN: cobN (RCA23_c05050); cobaltochelatase CobS: cobS2 (RCA23_c10580); cobaltochelatase CobT: cobT2 (RCA23_c10570).

## Reaction sequence 50 (genes listed for only part of it)
(1) GTP <=> 2,5-Diamino-6-(5-phospho-D-ribosylamino)pyrimidin-4(3H)-one. GTP + 4 H2O <=> Formate + 2,5-Diamino-6-(5-phospho-D-ribosylamino)pyrimidin-4(3H)-one + 2 Orthophosphate (R00425, EC 3.5.4.25). Catalysed by GTP cyclohydrolase II: ribA (RCA23_c29270); 3,4-dihydroxy 2-butanone 4-phosphate synthase / GTP cyclohydrolase II: ribB (RCA23_c21580).
(2) 2,5-Diamino-6-(5-phospho-D-ribosylamino)pyrimidin-4(3H)-one <=> 5-Amino-6-(5'-phosphoribosylamino)uracil. 2,5-Diamino-6-(5-phospho-D-ribosylamino)pyrimidin-4(3H)-one + H2O <=> 5-Amino-6-(5'-phosphoribosylamino)uracil + Ammonia (R03459, EC 3.5.4.26). Catalysed by diaminohydroxyphosphoribosylaminopyrimidine deaminase / 5-amino-6-(5-phosphoribosylamino)uracil reductase: ribD (RCA23_c21630).
(3) 5-Amino-6-(5'-phosphoribosylamino)uracil <=> 5-Amino-6-(5'-phospho-D-ribitylamino)uracil. 5-Amino-6-(5'-phospho-D-ribitylamino)uracil + NADP+ <=> 5-Amino-6-(5'-phosphoribosylamino)uracil + NADPH + H+ (R03458, EC 1.1.1.193). Catalysed by diaminohydroxyphosphoribosylaminopyrimidine deaminase / 5-amino-6-(5-phosphoribosylamino)uracil reductase: ribD.
(4) 5-Amino-6-(5'-phospho-D-ribitylamino)uracil <=> 5-Amino-6-(1-D-ribitylamino)uracil. Reaction R07280. No gene is listed for this step.
(5) New starting compound: D-Ribulose 5-phosphate <=> L-3,4-Dihydroxybutan-2-one 4-phosphate. D-Ribulose 5-phosphate <=> L-3,4-Dihydroxybutan-2-one 4-phosphate + Formate (R07281, EC 4.1.99.12). Catalysed by 3,4-dihydroxy 2-butanone 4-phosphate synthase / GTP cyclohydrolase II: ribB.
(6) 5-Amino-6-(1-D-ribitylamino)uracil + L-3,4-Dihydroxybutan-2-one 4-phosphate <=> 6,7-Dimethyl-8-(D-ribityl)lumazine. 5-Amino-6-(1-D-ribitylamino)uracil + L-3,4-Dihydroxybutan-2-one 4-phosphate <=> 6,7-Dimethyl-8-(D-ribityl)lumazine + 2 H2O + Orthophosphate (R04457, EC 2.5.1.78). Catalysed by 6,7-dimethyl-8-ribityllumazine synthase: ribH (RCA23_c21570).
(7) 6,7-Dimethyl-8-(D-ribityl)lumazine <=> Riboflavin. 2 6,7-Dimethyl-8-(D-ribityl)lumazine <=> Riboflavin + 5-Amino-6-(1-D-ribitylamino)uracil (R00066, EC 2.5.1.9). Catalysed by riboflavin synthase: ribE (RCA23_c21590).
(8) Riboflavin <=> FMN. ATP + Riboflavin <=> ADP + FMN (R00549, EC 2.7.1.26). Catalysed by riboflavin kinase / FMN adenylyltransferase: ribF (RCA23_c20850).
(9) FMN <=> FAD. ATP + FMN <=> Diphosphate + FAD (R00161, EC 2.7.7.2). Catalysed by riboflavin kinase / FMN adenylyltransferase: ribF.

This pathway is Metabolic pathways - Planktomarina temperata.
KEGG pathway ptp01100
